One subsystem of GCA_900106755.1 (dienerlab/2026_strain_course), a genome-scale metabolic model of an organism or community that the file does not name: 4 reactions and 2 genes.

1. UDP-N-acetyl-D-glucosamine 2-epimerase, EC 5.1.3.14
   H2O + UDP-N-acetylglucosamine → UDP + N-Acetyl-D-mannosamine  (cytosol)
   KEGG R00414; MetaNetX MNXR105025

2. UDP-N-acetyl-D-glucosamine 2-epimerase, EC 5.1.3.14
   UDP-N-acetylglucosamine ⇌ UDP-N-acetyl-D-mannosamine  (cytosol)
   Genes: FNNN01000017_1_101
   MetaNetX MNXR105024

3. N-acetyl-D-mannosamine N-acetylmannosaminohydrolase, EC 5.1.3.14
   H2O + UDP-N-acetyl-D-mannosamine → UDP + N-Acetyl-D-mannosamine  (cytosol)
   Genes: FNNN01000017_1_101
   MetaNetX MNXR107680

4. UDP-N-acetyl-D-mannosamine:NAD+ 1-oxidoreductase, EC 1.1.1.336
   H2O + 2 NAD + UDP-N-acetyl-D-mannosamine ⇌ 3 H+ + 2 NADH + UDP-N-acetyl-D-mannosaminouronate  (cytosol)
   Genes: FNNN01000017_1_100
   MetaNetX MNXR105022

Subsystem: UDP-N-acetyl-alpha-D-mannosaminouronate biosynthesis